# Pantothenate and CoA biosynthesis - Listeria monocytogenes L99 (serotype 4a)
KEGG pathway lml00770
Organism: Listeria monocytogenes L99 (serotype 4a) (Prokaryotes > Bacteria > Bacilli > Listeria)
Projected from a reference pathway through KEGG orthologs, so not all of it need apply to this organism.
Class: Metabolism > Metabolism of cofactors and vitamins

Pantothenate biosynthesis, valine/L-aspartate => pantothenate (module M00119, complete in this genome)
1. L-Valine <=> 3-Methyl-2-oxobutanoic acid. L-Valine + 2-Oxoglutarate <=> 3-Methyl-2-oxobutanoic acid + L-Glutamate (R01214, EC 2.6.1.42). Catalysed by branched-chain amino acid aminotransferase: ilvE (lmo4a_0994).
2. 3-Methyl-2-oxobutanoic acid => 2-Dehydropantoate. 5,10-Methylenetetrahydrofolate + 3-Methyl-2-oxobutanoic acid + H2O <=> Tetrahydrofolate + 2-Dehydropantoate (R01226, EC 2.1.2.11). Catalysed by 3-methyl-2-oxobutanoate hydroxymethyltransferase: panB (lmo4a_1959).
3. 2-Dehydropantoate <=> (R)-Pantoate. (R)-Pantoate + NADP+ <=> 2-Dehydropantoate + NADPH + H+ (R02472, EC 1.1.1.169). Catalysed by 2-dehydropantoate 2-reductase: panE (lmo4a_2095).
4. New starting compound: L-Aspartate => beta-Alanine. L-Aspartate <=> beta-Alanine + CO2 (R00489, EC 4.1.1.11). Catalysed by aspartate 1-decarboxylase: panD (lmo4a_1957).
5. (R)-Pantoate + beta-Alanine => Pantothenate. ATP + (R)-Pantoate + beta-Alanine <=> AMP + Diphosphate + Pantothenate (R02473, EC 6.3.2.1). Catalysed by pantoate--beta-alanine ligase: panC (lmo4a_1958).

Coenzyme A biosynthesis, pantothenate => CoA (module M00120, complete in this genome)
1. Pantothenate => D-4'-Phosphopantothenate. ATP + Pantothenate <=> ADP + D-4'-Phosphopantothenate (R03018, EC 2.7.1.33). Catalysed by type I pantothenate kinase: coaA (lmo4a_0938); type III pantothenate kinase: lmo4a_0237.
2. D-4'-Phosphopantothenate => (R)-4'-Phosphopantothenoyl-L-cysteine. CTP + D-4'-Phosphopantothenate + L-Cysteine <=> CMP + Diphosphate + (R)-4'-Phosphopantothenoyl-L-cysteine (R04231, EC 6.3.2.5). Catalysed by phosphopantothenoylcysteine decarboxylase / phosphopantothenate---cysteine ligase: coaBC (lmo4a_1882).
3. (R)-4'-Phosphopantothenoyl-L-cysteine => Pantetheine 4'-phosphate. (R)-4'-Phosphopantothenoyl-L-cysteine <=> Pantetheine 4'-phosphate + CO2 (R03269, EC 4.1.1.36). Catalysed by phosphopantothenoylcysteine decarboxylase / phosphopantothenate---cysteine ligase: coaBC.
4. Pantetheine 4'-phosphate <=> Dephospho-CoA. ATP + Pantetheine 4'-phosphate <=> Diphosphate + Dephospho-CoA (R03035, EC 2.7.7.3). Catalysed by pantetheine-phosphate adenylyltransferase: coaD (lmo4a_2101).
5. Dephospho-CoA => CoA. ATP + Dephospho-CoA <=> ADP + CoA (R00130, EC 2.7.1.24). Catalysed by dephospho-CoA kinase: coaE (lmo4a_1619).

Further reactions
  CoA + Apo-[acyl-carrier protein] => Acyl-carrier protein + Adenosine 3',5'-bisphosphate. CoA + Apo-[acyl-carrier protein] <=> Adenosine 3',5'-bisphosphate + Acyl-carrier protein (R01625, EC 2.7.8.7). Catalysed by holo-[acyl-carrier protein] synthase: acpS (lmo4a_0899).
  Pyruvate => (S)-2-Acetolactate. (S)-2-Acetolactate + CO2 <=> 2 Pyruvate (R00226, EC 2.2.1.6). Catalysed by acetolactate synthase I/II/III large subunit: ilvB (lmo4a_2035), alsS (lmo4a_2057); acetolactate synthase I/III small subunit: ilvN (lmo4a_2036).
  (S)-2-Acetolactate => (R)-2,3-Dihydroxy-3-methylbutanoate. (R)-2,3-Dihydroxy-3-methylbutanoate + NADP+ <=> (S)-2-Acetolactate + NADPH + H+ (R04439, EC 1.1.1.86). Catalysed by ketol-acid reductoisomerase: ilvC (lmo4a_2037).
  (R)-2,3-Dihydroxy-3-methylbutanoate => 3-Methyl-2-oxobutanoic acid. (R)-2,3-Dihydroxy-3-methylbutanoate <=> 3-Methyl-2-oxobutanoic acid + H2O (R04441, EC 4.2.1.9). Catalysed by dihydroxy-acid dehydratase: ilvD (lmo4a_2034).
  3-Ureidopropionate => beta-Alanine. 3-Ureidopropionate + H2O <=> beta-Alanine + CO2 + Ammonia (R00905, EC 3.5.1.6). Catalysed by beta-ureidopropionase / N-carbamoyl-L-amino-acid hydrolase: argE (lmo4a_0552).
  Pantetheine => Pantetheine 4'-phosphate. ATP + Pantetheine <=> ADP + Pantetheine 4'-phosphate (R02971, EC 2.7.1.33). Catalysed by type I pantothenate kinase: coaA; type III pantothenate kinase: lmo4a_0237.
  N-((R)-Pantothenoyl)-L-cysteine => (R)-4'-Phosphopantothenoyl-L-cysteine. ATP + N-((R)-Pantothenoyl)-L-cysteine <=> ADP + (R)-4'-Phosphopantothenoyl-L-cysteine (R04391, EC 2.7.1.33). Catalysed by type I pantothenate kinase: coaA; type III pantothenate kinase: lmo4a_0237.

Compounds on the reference map, across all species
CoA; Pyruvate; L-Aspartate; Adenosine 3',5'-bisphosphate; L-Cysteine; beta-Alanine; Uracil; 3-Methyl-2-oxobutanoic acid; L-Valine; Acyl-carrier protein; 5,6-Dihydrouracil; (R)-Pantoate; Spermine; Pantetheine; Pantothenate; Dephospho-CoA; 2-Dehydropantoate; (R)-4-Dehydropantoate; (R)-3,3-Dimethylmalate; Pantetheine 4'-phosphate; 3-Ureidopropionate; D-4'-Phosphopantothenate; Apo-[acyl-carrier protein]; N-((R)-Pantothenoyl)-L-cysteine; (R)-2,3-Dihydroxy-3-methylbutanoate; (R)-4'-Phosphopantothenoyl-L-cysteine; 3-Aminopropanal; Pantothenol; (S)-2-Acetolactate; (R)-4-Phosphopantoate

Modules complete in this genome
  Valine/isoleucine biosynthesis, pyruvate => valine / 2-oxobutanoate => isoleucine (M00019)
  Pantothenate biosynthesis, valine/L-aspartate => pantothenate (M00119)
  Coenzyme A biosynthesis, pantothenate => CoA (M00120)

Related pathways
  Glycolysis / Gluconeogenesis; Pyrimidine metabolism; Alanine, aspartate and glutamate metabolism; Cysteine and methionine metabolism; Arginine and proline metabolism; beta-Alanine metabolism; Propanoate metabolism
